One subsystem of Recon2.2_FBC_gene_names_fixed (PhysiCelldFBA/dfba_sbml_models), a genome-scale metabolic model of an organism or community that the file does not name: 6 reactions and 7 genes.
The model file names no subsystems; reactions are grouped by the subsystem or pathway that their identifiers have in BiGG, VMH, KEGG or MetaCyc, so a group may be only a fragment of its pathway.

1. Aminoacetone:oxygen oxidoreductase(deaminating)(flavin-containing), EC 1.4.3.21, 1.4.3.4, 1.4.3.6
   ammonioacetone + H2O + dioxygen → hydrogen peroxide + methylglyoxal + ammonium  (cytoplasm)
   Genes: HGNC_550

2. aldose reductase (methylglyoxal), EC 1.1.1, 1.1.1.-
   H+ + methylglyoxal + NADPH(4-) → hydroxyacetone + NADP(3-)  (cytoplasm)
   Genes: HGNC_380 or HGNC_381 or HGNC_389

3. D-Lactaldehyde:NAD+ 1-oxidoreductase, EC 1.1.1.78, 1.1.1.79
   H+ + methylglyoxal + NADH(2-) → (R)-lactaldehyde + NAD(1-)  (cytoplasm)
   Genes: HGNC_381

4. lactoylglutathione lyase, EC 4.4.1.5
   glutathionate(1-) + methylglyoxal → (R)-S-lactoylglutathionate(1-)  (cytoplasm)
   Genes: HGNC_4323

5. hydroxyacylglutathione hydrolase, EC 3.1.2.6
   H2O + (R)-S-lactoylglutathionate(1-) → glutathionate(1-) + H+ + (R)-lactate  (cytoplasm)
   Genes: HGNC_14177 or HGNC_4805

6. methylglyoxal synthase, EC 4.2.3.3
   glycerone phosphate(2-) → methylglyoxal + phosphate  (cytoplasm)

Genes: HGNC_550, HGNC_380, HGNC_381, HGNC_389, HGNC_14177, HGNC_4805, HGNC_4323

Subsystem: Methylglyoxal Metabolism